One subsystem of Path2Models BMID000000140611, a genome-scale metabolic model of Thiomicrospira crunogena (strain XCL-2): 5 reactions and 8 genes.
The model assigns no subsystems; reactions are grouped by the KEGG pathway of their KEGG reaction, so a group may be only a fragment of its pathway. Arrows are two-way because the pipeline did not curate directions.

1. Phosphonoacetate phosphonohydrolase, EC 3.11.1.2
   H2O + hydrogen phosphonatoacetate(2-) <-> H(+) + acetate + phosphate  (intracellular)
   Genes: Tcr_1109

2. RXN0-6732.c, EC 2.7.8.37
   H(+) + methylphosphonate + ATP <-> alpha-D-ribose 1-methylphosphonate 5-triphosphate + adenine  (intracellular)
   Genes: Tcr_2082 or Tcr_2083 or Tcr_2084 or Tcr_2087

3. RXN0-6733.c, EC 3.6.1.63
   2 H(+) + diphosphate(3-) + alpha-D-ribose 1-methylphosphonate 5-phosphate <-> alpha-D-ribose 1-methylphosphonate 5-triphosphate + H2O  (intracellular)
   Genes: Tcr_2088

4. alpha-D-Ribose 1-methylphosphonate 5-phosphate <=> alpha-D-Ribose-1,2-cyclic-phosphate-5-phosphate + Methane, EC 4.7.1.1
   alpha-D-ribose 1-methylphosphonate 5-phosphate <-> kegg_C20440 + methane  (intracellular)
   Genes: Tcr_2085

5. alpha-D-Ribose-1,2-cyclic-phosphate-5-phosphate + H2O <=> D-Ribose 1,5-bisphosphate, EC 3.1.4.55
   kegg_C20440 + H2O <-> alpha-D-ribose 1,5-bisphosphate  (intracellular)
   Genes: Tcr_2090

Genes: Tcr_1109, Tcr_2082, Tcr_2083, Tcr_2084, Tcr_2087, Tcr_2088, Tcr_2085, Tcr_2090

Subsystem: Phosphonate and phosphinate metabolism